1502.0 (lanl/friendlyNets): Glycerophospholipid metabolism
Organism: Clostridium perfringens
6 reactions and 7 genes.
The model file names no subsystems; reactions are grouped by the subsystem or pathway that their identifiers have in BiGG, VMH, KEGG or MetaCyc, so a group may be only a fragment of its pathway.

reaction | equation | compartment | EC | gene rule | PMID
rxn00758_c0: sn-Glycero-3-phosphocholine glycerophosphohydrolase | Glycerophosphocholine + H2O → Choline + H+ + Glycerol-3-phosphate | cytosol | 3.1.4.2, 3.1.4.46 | WP_003478392.1 or WP_057230730.1 or WP_011009799.1 | -
rxn00612_c0: sn-Glycerol-3-phosphate:NADP+ 2-oxidoreductase | NADP + Glycerol-3-phosphate ⇌ NADPH + H+ + Glycerone-phosphate | cytosol | 1.1.1.94 | I6G60_RS06570 | -
rxn00611_c0: sn-Glycerol-3-phosphate:NAD+ 2-oxidoreductase | NAD + Glycerol-3-phosphate ⇌ NADH + H+ + Glycerone-phosphate | cytosol | 1.1.1.8, 1.1.1.94 | I6G60_RS06570 | -
rxn00621_c0: CTP:sn-glycerol-3-phosphate cytidylyltransferase | CTP + Glycerol-3-phosphate → PPi + CDPglycerol | cytosol | 2.7.7.39 | - | -
rxn01073_c0: sn-Glycero-3-phosphoethanolamine glycerophosphohydrolase | H2O + Glycerophosphoethanolamine → H+ + Glycerol-3-phosphate + Aminoethanol | cytosol | 3.1.4.2, 3.1.4.46 | WP_003478392.1 or WP_057230730.1 or WP_011009799.1 | -
rxn00539_c0: ethanolamine ammonia-lyase (acetaldehyde-forming) | Aminoethanol → Acetaldehyde + NH3 | cytosol | 4.3.1.7 | WP_003454054.1 or WP_057231013.1 or eutC | -

Genes: WP_003454054.1, WP_057231013.1, eutC, I6G60_RS06570, WP_003478392.1, WP_057230730.1, WP_011009799.1